One subsystem of SRR9219846.asm1 (Gibbons-Lab/2021_microbiome_course_data), a genome-scale metabolic model of an organism or community that the file does not name: 7 reactions and 2 genes.
The model file names no subsystems; reactions are grouped by the subsystem or pathway that their identifiers have in BiGG, VMH, KEGG or MetaCyc, so a group may be only a fragment of its pathway.

1. Levulinate CoA ligase
   4 Oxopentanoate + ATP + CoA -> 4 Oxopentanoyl CoA + AMP + Diphosphate  (cytosol)
   Genes: k141_133_6

2. 4 Oxopentanoyl CoA 4 dehydrogenase (NAD)
   4 Oxopentanoyl CoA + H+ + NADH -> 4 Hydroxypentanoyl CoA + NAD+  (cytosol)
   Genes: k141_89_2

3. 4 Hydroxypentanoyl CoA kinase
   4 Hydroxypentanoyl CoA + ATP -> 4 Phosphooxypentanoyl CoA + ADP + H+  (cytosol)

4. 4 (Phosphooxy pentanoyl CoA mutase
   4 Phosphooxypentanoyl CoA -> 3 Pentenoyl CoA + Phosphate  (cytosol)

5. 4 (Phosphooxy pentanoyl CoA mutase
   3 Pentenoyl CoA <-> 2 Pentenoyl CoA  (cytosol)

6. 4 (Phosphooxy pentanoyl CoA mutase
   2 Pentenoyl CoA + H2O -> 3-Hydroxypentoyl-CoA  (cytosol)

7. 4 Oxopentanoyl CoA 4 dehydrogenase (NADP)
   4 Oxopentanoyl CoA + H+ + NADPH -> 4 Hydroxypentanoyl CoA + NADP+  (cytosol)
   Genes: k141_89_2

Subsystem: Alternate Carbon, Levulinate Metabolism